Butanoate metabolism - Salmonella enterica subsp. enterica serovar Typhimurium 14028S
KEGG pathway seo00650
Organism: Salmonella enterica subsp. enterica serovar Typhimurium 14028S (Prokaryotes > Bacteria > Enterobacteria > Salmonella)
The steps and any description are KEGG's general ones. This genome's genes are matched to them by orthology.
Class: Metabolism > Carbohydrate metabolism

## GABA (gamma-Aminobutyrate) shunt (module M00027, partly present)
1. L-Glutamate => 4-Aminobutanoate. Reaction R00261. No gene is listed for this step.
2. 4-Aminobutanoate <=> Succinate semialdehyde. 4-Aminobutanoate + 2-Oxoglutarate <=> Succinate semialdehyde + L-Glutamate (R01648, EC 2.6.1.19). Catalysed by 4-aminobutyrate aminotransferase / (S)-3-amino-2-methylpropionate transaminase / 5-aminovalerate transaminase: gabT (STM14_3368).
3. Succinate semialdehyde => Succinate. Succinate semialdehyde + NAD+ + H2O <=> Succinate + NADH + H+ (R00713, EC 1.2.1.16, 1.2.1.24). Catalysed by succinate-semialdehyde dehydrogenase / glutarate-semialdehyde dehydrogenase: gabD (STM14_3367), STM14_5430; succinate-semialdehyde dehydrogenase: yneI (STM14_1842). Alternatively: Succinate semialdehyde + NADP+ + H2O <=> Succinate + NADPH + H+ (R00714, EC 1.2.1.16, 1.2.1.79). Catalysed by succinate-semialdehyde dehydrogenase / glutarate-semialdehyde dehydrogenase: gabD, STM14_5430; succinate-semialdehyde dehydrogenase: yneI.

## Further reactions
  Acetyl-CoA <=> Acetoacetyl-CoA. 2 Acetyl-CoA <=> CoA + Acetoacetyl-CoA (R00238, EC 2.3.1.9). Catalysed by acetyl-CoA C-acetyltransferase: yqeF (STM14_3646).
  Acetoacetyl-CoA <=> Acetoacetate. Acetoacetyl-CoA + Acetate <=> Acetoacetate + Acetyl-CoA (R01359, EC 2.8.3.8). Catalysed by acetate CoA-transferase: ydiF (STM14_1648).
  Succinate <=> Fumarate. Quinone + Succinate <=> Hydroquinone + Fumarate (R02164, EC 1.3.5.1). Catalysed by succinate dehydrogenase flavoprotein subunit: sdhA (STM14_0853); succinate dehydrogenase iron-sulfur subunit: sdhB (STM14_0854); succinate dehydrogenase cytochrome b subunit: sdhC (STM14_0851); succinate dehydrogenase membrane anchor subunit: sdhD (STM14_0852); succinate dehydrogenase flavoprotein subunit: frdA (STM14_5223); succinate dehydrogenase iron-sulfur subunit: frdB (STM14_5222); succinate dehydrogenase subunit C: frdC (STM14_5221); succinate dehydrogenase subunit D: frdD (STM14_5220).
  Pyruvate => Acetyl-CoA. Acetyl-CoA + Formate <=> CoA + Pyruvate (R00212, EC 2.3.1.54). Catalysed by formate C-acetyltransferase: pflB (STM14_1099), tdcE (STM14_3923).
  Pyruvate => (S)-2-Acetolactate. (S)-2-Acetolactate + CO2 <=> 2 Pyruvate (R00226, EC 2.2.1.6). Catalysed by acetolactate synthase I/II/III large subunit: ilvI (STM14_0139), ilvG (STM14_4698), ilvB (STM14_4577); acetolactate synthase I/III small subunit: ilvH (STM14_0140), ilvN (STM14_4576); acetolactate synthase II small subunit: ilvM (STM14_4699).
  Pyruvate => Acetyl-CoA. 2 Reduced ferredoxin + Acetyl-CoA + CO2 + 2 H+ <=> 2 Oxidized ferredoxin + Pyruvate + CoA (R01196, EC 1.2.7.1). Catalysed by pyruvate-ferredoxin/flavodoxin oxidoreductase: nifJ (STM14_1995).
  Butanal => Butanoyl-CoA. Butanal + CoA + NAD+ <=> Butanoyl-CoA + NADH + H+ (R01172, EC 1.2.1.10). Catalysed by acetaldehyde dehydrogenase / alcohol dehydrogenase: adhE (STM14_2113).
  Butanoyl-CoA <=> Butanoic acid. Butanoyl-CoA + Acetate <=> Butanoic acid + Acetyl-CoA (R01179, EC 2.8.3.8). Catalysed by acetate CoA-transferase: ydiF.
  Crotonoyl-CoA <=> (S)-3-Hydroxybutanoyl-CoA. (S)-3-Hydroxybutanoyl-CoA <=> Crotonoyl-CoA + H2O (R03026, EC 4.2.1.17). Catalysed by 3-hydroxyacyl-CoA dehydrogenase / enoyl-CoA hydratase / 3-hydroxybutyryl-CoA epimerase: fadJ (STM14_2937); 3-hydroxyacyl-CoA dehydrogenase / enoyl-CoA hydratase / 3-hydroxybutyryl-CoA epimerase / enoyl-CoA isomerase: fadB (STM14_4789).
  (S)-3-Hydroxybutanoyl-CoA <=> Acetoacetyl-CoA. (S)-3-Hydroxybutanoyl-CoA + NAD+ <=> Acetoacetyl-CoA + NADH + H+ (R01975, EC 1.1.1.35). Catalysed by 3-hydroxyacyl-CoA dehydrogenase / enoyl-CoA hydratase / 3-hydroxybutyryl-CoA epimerase: fadJ; 3-hydroxyacyl-CoA dehydrogenase / enoyl-CoA hydratase / 3-hydroxybutyryl-CoA epimerase / enoyl-CoA isomerase: fadB.
  (S)-3-Hydroxybutanoyl-CoA <=> (R)-3-Hydroxybutanoyl-CoA (R03276, EC 5.1.2.3). Catalysed by 3-hydroxyacyl-CoA dehydrogenase / enoyl-CoA hydratase / 3-hydroxybutyryl-CoA epimerase: fadJ; 3-hydroxyacyl-CoA dehydrogenase / enoyl-CoA hydratase / 3-hydroxybutyryl-CoA epimerase / enoyl-CoA isomerase: fadB.
  4-Hydroxybutanoic acid <=> Succinate semialdehyde. 4-Hydroxybutanoic acid + NAD+ <=> Succinate semialdehyde + NADH + H+ (R01644, EC 1.1.1.61). Catalysed by 4-hydroxybutyrate dehydrogenase / sulfolactaldehyde 3-reductase: yihU (STM14_4836).
  Glutaconyl-1-CoA => Crotonoyl-CoA. Glutaconyl-1-CoA <=> Crotonoyl-CoA + CO2 (R03028, EC 1.3.8.6, 7.2.4.5). Catalysed by carboxybiotin decarboxylase: STM14_0064, dcoB (STM14_0892), oadB (STM14_4043).

## Compounds on the reference map, across all species
Pyruvate; Acetyl-CoA; L-Glutamate; 2-Oxoglutarate; Succinate; Succinyl-CoA; Fumarate; Methanol; Butanoyl-CoA; Acetoacetate; Acetone; Succinate semialdehyde; Butanoic acid; Acetoacetyl-CoA; 4-Aminobutanoate; (S)-3-Hydroxy-3-methylglutaryl-CoA; (R)-Malate; Diacetyl; (R)-Acetoin; Crotonoyl-CoA; 4-Hydroxybutanoic acid; (R)-3-Hydroxybutanoate; (S)-3-Hydroxybutanoyl-CoA; Maleic acid; Butanal; (S)-Acetoin; Propan-2-ol; Vinylacetyl-CoA; Glutaconyl-1-CoA; Butanoylphosphate; 2-Hydroxyglutarate; (R,R)-Butane-2,3-diol; (S,S)-Butane-2,3-diol; 2-Hydroxyglutaryl-CoA; (R)-3-Hydroxybutanoyl-CoA; (R)-3-((R)-3-Hydroxybutanoyloxy)butanoate; (S)-2-Acetolactate; 1-Butanol; Poly-beta-hydroxybutyrate; 3-Butynoate; 3-Butyn-1-al; 3-Butyn-1-ol; 4-Hydroxybutyryl-CoA; Methyl acetate; meso-2,3-Butanediol; Propane; Butane

## Related pathways
  Glycolysis / Gluconeogenesis; Citrate cycle (TCA cycle); Alanine, aspartate and glutamate metabolism; Arginine and proline metabolism; Pyruvate metabolism; Vitamin B6 metabolism
